Pathway: Metabolic pathways - Staphylococcus schleiferi 1360-13 (part 4 of 6)
KEGG pathway ssch01100
Organism: Staphylococcus schleiferi 1360-13 (Prokaryotes > Bacteria > Bacilli > Staphylococcus)
Derived from the reference map by orthology, which does not show that the pathway is active here.

[Isoleucine biosynthesis, pyruvate => 2-oxobutanoate (module M00535, partly present)]
3. 2-Methylmaleate <=> D-erythro-3-Methylmalate. 2-Methylmaleate + H2O <=> D-erythro-3-Methylmalate (R03898, EC 4.2.1.35). Catalysed by 3-isopropylmalate/(R)-2-methylmalate dehydratase large subunit: LH95_03830; 3-isopropylmalate/(R)-2-methylmalate dehydratase small subunit: leuD.
4. D-erythro-3-Methylmalate <=> 2-Oxobutanoate. 2-Oxobutanoate + CO2 + NADH + H+ <=> D-erythro-3-Methylmalate + NAD+ (R00994, EC 1.1.1.85). Catalysed by 3-isopropylmalate dehydrogenase: LH95_03835.

[Assimilatory nitrate reduction, nitrate => ammonia (module M00531, partly present)]
1. Nitrate <=> Nitrite. Nitrite + Acceptor + H2O <=> Nitrate + Reduced acceptor (R00798, EC 1.7.99.-). Catalysed by nitrate reductase / nitrite oxidoreductase, alpha subunit: narZ (LH95_02230); nitrate reductase / nitrite oxidoreductase, beta subunit: narH (LH95_02235); nitrate reductase gamma subunit: LH95_02245.
2. Nitrite <=> Ammonia. Ammonia + 3 NAD+ + 2 H2O <=> Nitrite + 3 NADH + 3 H+ (R00787, EC 1.7.1.4). Catalysed by nitrite reductase [NAD(P)H] small subunit: LH95_02220; nitrite reductase [NAD(P)H] large subunit: LH95_02215. Alternatively: Ammonia + 3 NADP+ + 2 H2O <=> Nitrite + 3 NADPH + 3 H+ (R00789, EC 1.7.1.4). Catalysed by nitrite reductase [NAD(P)H] small subunit: LH95_02220; nitrite reductase [NAD(P)H] large subunit: LH95_02215.

[Acylglycerol degradation (module M00098, partly present)]
1. Triacylglycerol <=> 1,2-Diacyl-sn-glycerol. Triacylglycerol + H2O <=> 1,2-Diacyl-sn-glycerol + Fatty acid (R02250, EC 3.1.1.3). Catalysed by triacylglycerol lipase: LH95_01175, LH95_01755, LH95_11195.
2. 1,2-Diacyl-sn-glycerol <=> 1-Acylglycerol. 1,2-Diacyl-sn-glycerol + H2O <=> 1-Acylglycerol + Fatty acid (R02687, EC 3.1.1.3). Catalysed by triacylglycerol lipase: LH95_01175, LH95_01755, LH95_11195.
3. 1-Acylglycerol <=> Glycerol. Reaction R01351. No gene is listed for this step.

[Guanine ribonucleotide degradation, GMP => Urate (module M00959, partly present)]
1. GMP <=> Guanosine. GMP + H2O <=> Guanosine + Orthophosphate (R01227, EC 3.1.3.5). Catalysed by 5'-nucleotidase: LH95_09130.
2. Guanosine <=> Guanine. Guanosine + Orthophosphate <=> Guanine + alpha-D-Ribose 1-phosphate (R02147, EC 2.4.2.1). Catalysed by purine-nucleoside phosphorylase: LH95_03415; purine-nucleoside/S-methyl-5'-thioadenosine phosphorylase / adenosine deaminase: LH95_07880.
3. Guanine <=> Xanthine. Reaction R01676. No gene is listed for this step.
4. Xanthine <=> Urate. Reaction R02103 or R02107. No gene is listed for this step.

[Further reactions]
* (S)-3-Hydroxyhexadecanoyl-CoA <=> 3-Oxopalmitoyl-CoA. (S)-3-Hydroxyhexadecanoyl-CoA + NAD+ <=> 3-Oxopalmitoyl-CoA + NADH + H+ (R04737, EC 1.1.1.35). Catalysed by 3-hydroxyacyl-CoA dehydrogenase: LH95_01235.
* 3-Oxopalmitoyl-CoA <=> Tetradecanoyl-CoA + Acetyl-CoA. Tetradecanoyl-CoA + Acetyl-CoA <=> CoA + 3-Oxopalmitoyl-CoA (R03991, EC 2.3.1.16). Catalysed by acetyl-CoA acyltransferase: LH95_01230.
* (S)-3-Hydroxytetradecanoyl-CoA <=> 3-Oxotetradecanoyl-CoA. (S)-3-Hydroxytetradecanoyl-CoA + NAD+ <=> 3-Oxotetradecanoyl-CoA + NADH (R04739, EC 1.1.1.35). Catalysed by 3-hydroxyacyl-CoA dehydrogenase: LH95_01235.
* 3-Oxotetradecanoyl-CoA <=> Lauroyl-CoA + Acetyl-CoA. Lauroyl-CoA + Acetyl-CoA <=> CoA + 3-Oxotetradecanoyl-CoA (R03858, EC 2.3.1.16). Catalysed by acetyl-CoA acyltransferase: LH95_01230.
* (S)-3-Hydroxydodecanoyl-CoA <=> 3-Oxododecanoyl-CoA. (S)-3-Hydroxydodecanoyl-CoA + NAD+ <=> 3-Oxododecanoyl-CoA + NADH + H+ (R04741, EC 1.1.1.35). Catalysed by 3-hydroxyacyl-CoA dehydrogenase: LH95_01235.
* 3-Oxododecanoyl-CoA <=> Decanoyl-CoA + Acetyl-CoA. Decanoyl-CoA + Acetyl-CoA <=> CoA + 3-Oxododecanoyl-CoA (R04742, EC 2.3.1.16). Catalysed by acetyl-CoA acyltransferase: LH95_01230.
* (S)-Hydroxydecanoyl-CoA <=> 3-Oxodecanoyl-CoA. (S)-Hydroxydecanoyl-CoA + NAD+ <=> 3-Oxodecanoyl-CoA + NADH + H+ (R04743, EC 1.1.1.35). Catalysed by 3-hydroxyacyl-CoA dehydrogenase: LH95_01235.
* 3-Oxodecanoyl-CoA <=> Octanoyl-CoA + Acetyl-CoA. Octanoyl-CoA + Acetyl-CoA <=> CoA + 3-Oxodecanoyl-CoA (R03778, EC 2.3.1.16). Catalysed by acetyl-CoA acyltransferase: LH95_01230.
* (S)-3-Hydroxyoctanoyl-CoA <=> 3-Oxooctanoyl-CoA. (S)-3-Hydroxyoctanoyl-CoA + NAD+ <=> 3-Oxooctanoyl-CoA + NADH + H+ (R04745, EC 1.1.1.35). Catalysed by 3-hydroxyacyl-CoA dehydrogenase: LH95_01235.
* 3-Oxooctanoyl-CoA <=> Hexanoyl-CoA + Acetyl-CoA. Hexanoyl-CoA + Acetyl-CoA <=> CoA + 3-Oxooctanoyl-CoA (R04747, EC 2.3.1.16). Catalysed by acetyl-CoA acyltransferase: LH95_01230.
* (S)-Hydroxyhexanoyl-CoA <=> 3-Oxohexanoyl-CoA. (S)-Hydroxyhexanoyl-CoA + NAD+ <=> 3-Oxohexanoyl-CoA + NADH + H+ (R04748, EC 1.1.1.35). Catalysed by 3-hydroxyacyl-CoA dehydrogenase: LH95_01235.
* 3-Oxohexanoyl-CoA <=> Butanoyl-CoA + Acetyl-CoA. Acetyl-CoA + Butanoyl-CoA <=> CoA + 3-Oxohexanoyl-CoA (R01177, EC 2.3.1.16, 2.3.1.9). Catalysed by acetyl-CoA C-acetyltransferase: LH95_10370; acetyl-CoA acyltransferase: LH95_01230.
* (S)-3-Hydroxybutanoyl-CoA <=> Acetoacetyl-CoA. (S)-3-Hydroxybutanoyl-CoA + NAD+ <=> Acetoacetyl-CoA + NADH + H+ (R01975, EC 1.1.1.35). Catalysed by 3-hydroxyacyl-CoA dehydrogenase: LH95_01235.
* Acetoacetyl-CoA <=> Acetyl-CoA. 2 Acetyl-CoA <=> CoA + Acetoacetyl-CoA (R00238, EC 2.3.1.16, 2.3.1.9). Catalysed by acetyl-CoA C-acetyltransferase: LH95_10370; acetyl-CoA acyltransferase: LH95_01230.
* Propenoyl-CoA <=> Propanoyl-CoA. Propanoyl-CoA + NADP+ <=> Propenoyl-CoA + NADPH + H+ (R00919, EC 1.3.1.-). Catalysed by acrylyl-CoA reductase (NADPH): LH95_02355.
* 2-Hydroxymuconate <=> gamma-Oxalocrotonate (R03966, EC 5.3.2.6). Catalysed by 4-oxalocrotonate tautomerase: LH95_06815.
* Acetaldehyde <=> Acetyl-CoA. Acetaldehyde + CoA + NAD+ <=> Acetyl-CoA + NADH + H+ (R00228, EC 1.2.1.10). Catalysed by acetaldehyde dehydrogenase / alcohol dehydrogenase: LH95_00825.
* 2-Hydroxy-5-methyl-cis,cis-muconate <=> 2-Oxo-5-methyl-cis-muconate (R05389, EC 5.3.2.6). Catalysed by 4-oxalocrotonate tautomerase: LH95_06815.
* 3-Oxo-OPC8-CoA <=> OPC6-CoA. OPC6-CoA + Acetyl-CoA <=> CoA + 3-Oxo-OPC8-CoA (R07891, EC 2.3.1.16). Catalysed by acetyl-CoA acyltransferase: LH95_01230.
* 3-Oxo-OPC6-CoA <=> OPC4-CoA. OPC4-CoA + Acetyl-CoA <=> CoA + 3-Oxo-OPC6-CoA (R07895, EC 2.3.1.16). Catalysed by acetyl-CoA acyltransferase: LH95_01230.
* 3-Oxo-OPC4-CoA <=> (+)-7-Isojasmonic acid CoA. (+)-7-Isojasmonic acid CoA + Acetyl-CoA <=> CoA + 3-Oxo-OPC4-CoA (R07899, EC 2.3.1.16). Catalysed by acetyl-CoA acyltransferase: LH95_01230.
* 2-Oxoglutarate <=> L-Glutamate. L-Glutamate + NADP+ + H2O <=> 2-Oxoglutarate + Ammonia + NADPH + H+ (R00248, EC 1.4.1.13). Catalysed by glutamate synthase (NADPH) large chain: LH95_10975; glutamate synthase (NADPH) small chain: LH95_10970.
* D-Erythrose 4-phosphate + Glycerone phosphate <=> Sedoheptulose 1,7-bisphosphate. Sedoheptulose 1,7-bisphosphate <=> Glycerone phosphate + D-Erythrose 4-phosphate (R01829, EC 4.1.2.13). Catalysed by fructose-bisphosphate aldolase, class I: LH95_01385; fructose-bisphosphate aldolase, class II: LH95_03485.
* 5'-Methylthioadenosine <=> 5-Methylthio-D-ribose. 5'-Methylthioadenosine + H2O <=> Adenine + 5-Methylthio-D-ribose (R01401, EC 3.2.2.9). Catalysed by adenosylhomocysteine nucleosidase: LH95_05755.
* 5'-Methylthioadenosine <=> S-Methyl-5-thio-D-ribose 1-phosphate. 5'-Methylthioadenosine + Orthophosphate <=> Adenine + S-Methyl-5-thio-D-ribose 1-phosphate (R01402, EC 2.4.2.28). Catalysed by purine-nucleoside/S-methyl-5'-thioadenosine phosphorylase / adenosine deaminase: LH95_07880.
* Sirohydrochlorin <=> Cobalt-sirohydrochlorin. Sirohydrochlorin + Cobalt ion <=> Cobalt-sirohydrochlorin + 2 H+ (R05807, EC 4.99.1.3). Catalysed by sirohydrochlorin cobaltochelatase: LH95_02205.
* CTP + D-Ribitol 5-phosphate <=> CDP-ribitol. CTP + D-Ribitol 5-phosphate <=> Diphosphate + CDP-ribitol (R02921, EC 2.7.7.40). Catalysed by D-ribitol-5-phosphate cytidylyltransferase: LH95_01790.
* 5-Oxopentanoate <=> Glutarate. 5-Oxopentanoate + NAD+ + H2O <=> Glutarate + NADH + H+ (R02401, EC 1.2.1.20). Catalysed by succinate-semialdehyde dehydrogenase / glutarate-semialdehyde dehydrogenase: gabD (LH95_01610).
* Glutaryl-CoA <=> Crotonoyl-CoA. Glutaryl-CoA + Electron-transferring flavoprotein <=> Crotonoyl-CoA + Reduced electron-transferring flavoprotein + CO2 (R02488, EC 1.3.8.6). Catalysed by glutaryl-CoA dehydrogenase: LH95_01240.
* Hydroxypyruvate <=> D-Glycerate. D-Glycerate + NAD+ <=> Hydroxypyruvate + NADH + H+ (R01388, EC 1.1.1.26). Catalysed by glyoxylate reductase: LH95_09100.
* D-Glycerate <=> 2-Phospho-D-glycerate. D-Glycerate + ATP <=> 2-Phospho-D-glycerate + ADP (R08572, EC 2.7.1.165). Catalysed by glycerate 2-kinase: LH95_02055, LH95_09545.
* 2-Phosphoglycolate <=> Glycolate. 2-Phosphoglycolate + H2O <=> Glycolate + Orthophosphate (R01334, EC 3.1.3.18). Catalysed by phosphoglycolate phosphatase: LH95_10450.
* Uridine <=> alpha-D-Ribose 1-phosphate. Uridine + Orthophosphate <=> Uracil + alpha-D-Ribose 1-phosphate (R01876, EC 2.4.2.2). Catalysed by pyrimidine-nucleoside phosphorylase: deoA (LH95_03420).
* 2-Methoxy-6-all-trans-polyprenyl-1,4-benzoquinol <=> 5-Methoxy-2-methyl-3-(all-trans-polyprenyl)benzene-1,4-diol. S-Adenosyl-L-methionine + 2-Methoxy-6-all-trans-polyprenyl-1,4-benzoquinol <=> S-Adenosyl-L-homocysteine + 5-Methoxy-2-methyl-3-(all-trans-polyprenyl)benzene-1,4-diol (R09737, EC 2.1.1.201). Catalysed by demethylmenaquinone methyltransferase / 2-methoxy-6-polyprenyl-1,4-benzoquinol methylase: LH95_06385.
* N-Succinyl-LL-2,6-diaminoheptanedioate <=> LL-2,6-Diaminoheptanedioate. N-Succinyl-LL-2,6-diaminoheptanedioate + H2O <=> Succinate + LL-2,6-Diaminoheptanedioate (R02734, EC 3.5.1.18). Catalysed by succinyl-diaminopimelate desuccinylase: LH95_05075.
* 3-Oxoadipyl-CoA <=> Succinyl-CoA. Succinyl-CoA + Acetyl-CoA <=> CoA + 3-Oxoadipyl-CoA (R00829, EC 2.3.1.16). Catalysed by acetyl-CoA acyltransferase: LH95_01230.
* L-Leucine <=> 4-Methyl-2-oxopentanoate. L-Leucine + 2-Oxoglutarate <=> 4-Methyl-2-oxopentanoate + L-Glutamate (R01090, EC 2.6.1.42). Catalysed by branched-chain amino acid aminotransferase: LH95_10455.
* 4-Methyl-2-oxopentanoate + Thiamin diphosphate <=> 3-Methyl-1-hydroxybutyl-ThPP + CO2 (R07601, EC 1.2.4.4). Catalysed by 2-oxoisovalerate dehydrogenase E1 component subunit alpha: LH95_06205; 2-oxoisovalerate dehydrogenase E1 component subunit beta: LH95_06210.
* 3-Methyl-1-hydroxybutyl-ThPP + Enzyme N6-(lipoyl)lysine <=> [Dihydrolipoyllysine-residue (2-methylpropanoyl)transferase] S-(3-methylbutanoyl)dihydrolipoyllysine + Thiamin diphosphate (R07602, EC 1.2.4.4). Catalysed by 2-oxoisovalerate dehydrogenase E1 component subunit alpha: LH95_06205; 2-oxoisovalerate dehydrogenase E1 component subunit beta: LH95_06210.
* [Dihydrolipoyllysine-residue (2-methylpropanoyl)transferase] S-(3-methylbutanoyl)dihydrolipoyllysine <=> 3-Methylbutanoyl-CoA + Enzyme N6-(dihydrolipoyl)lysine. 3-Methylbutanoyl-CoA + Enzyme N6-(dihydrolipoyl)lysine <=> CoA + [Dihydrolipoyllysine-residue (2-methylpropanoyl)transferase] S-(3-methylbutanoyl)dihydrolipoyllysine (R04097, EC 2.3.1.168). Catalysed by 2-oxoisovalerate dehydrogenase E2 component (dihydrolipoyl transacylase): LH95_06215.
* D-Fructose 6-phosphate <=> D-Mannose 6-phosphate. D-Mannose 6-phosphate <=> D-Fructose 6-phosphate (R00772, EC 5.3.1.8). Catalysed by mannose-6-phosphate isomerase: LH95_03395.
* Anthraniloyl-CoA <=> 2-Methylquinolin-4-ol. Anthraniloyl-CoA + 2 Malonyl-CoA <=> 2-Methylquinolin-4-ol + 3 CO2 + 3 CoA (R12049, EC 2.3.1.-). Catalysed by acyl carrier protein: LH95_07635.
* Indoleglycerol phosphate <=> Indole. Indoleglycerol phosphate <=> Indole + D-Glyceraldehyde 3-phosphate (R02340, EC 4.2.1.20). Catalysed by tryptophan synthase alpha chain: LH95_01995; tryptophan synthase beta chain: LH95_01990.
* Acetate <=> Acetyl-CoA. ATP + Acetate + CoA <=> AMP + Diphosphate + Acetyl-CoA (R00235, EC 6.2.1.1). Catalysed by acetyl-CoA synthetase: LH95_05165.
* 5,10-Methylenetetrahydrofolate <=> 5-Methyltetrahydrofolate. 5-Methyltetrahydrofolate + NAD+ <=> 5,10-Methylenetetrahydrofolate + NADH + H+ (R07168, EC 1.5.1.54). Catalysed by methionine synthase / methylenetetrahydrofolate reductase (NADH): LH95_11480.
* Thiamin monophosphate <=> Thiamine. Thiamin monophosphate + H2O <=> Thiamine + Orthophosphate (R02135, EC 3.1.3.100). Catalysed by ribosome biogenesis GTPase / thiamine phosphate phosphatase: LH95_07700.
* Thiamine <=> Thiamin diphosphate. ATP + Thiamine <=> AMP + Thiamin diphosphate (R00619, EC 2.7.6.2). Catalysed by thiamine pyrophosphokinase: LH95_07690.
* 2-trans,6-trans-Farnesal <=> Farnesoic acid. 2-trans,6-trans-Farnesal + NAD+ + H2O <=> Farnesoic acid + NADH + H+ (R08146, EC 1.2.1.3). Catalysed by aldehyde dehydrogenase (NAD+): LH95_02170, LH95_03500.
* L-Threonine <=> 2-Oxobutanoate. L-Threonine <=> 2-Oxobutanoate + Ammonia (R00996, EC 4.3.1.19). Catalysed by threonine dehydratase: LH95_00955, LH95_03820.
* Pimelate <=> Pimeloyl-CoA. ATP + Pimelate + CoA <=> AMP + Diphosphate + Pimeloyl-CoA (R03209, EC 6.2.1.14). Catalysed by 6-carboxyhexanoate--CoA ligase: LH95_00995.
* 7,8-Dihydroneopterin 3'-triphosphate <=> 6-Pyruvoyltetrahydropterin. 7,8-Dihydroneopterin 3'-triphosphate <=> 6-Pyruvoyltetrahydropterin + Triphosphate (R04286, EC 4.2.3.12). Catalysed by 6-pyruvoyltetrahydropterin/6-carboxytetrahydropterin synthase: LH95_02005, LH95_09690.
* Ammonia <=> L-Glutamine. ATP + L-Glutamate + Ammonia <=> ADP + Orthophosphate + L-Glutamine (R00253, EC 6.3.1.2). Catalysed by glutamine synthetase: LH95_07160.
* (2R)-3-Sulfolactate <=> 3-Sulfopyruvate. (2R)-3-Sulfolactate + NAD+ <=> 3-Sulfopyruvate + NADH + H+ (R07136, EC 1.1.1.37). Catalysed by malate dehydrogenase: LH95_09770.
* L-Arginine <=> L-Ornithine + Urea. L-Arginine + H2O <=> L-Ornithine + Urea (R00551, EC 3.5.3.1). Catalysed by arginase: LH95_03350.
* O-Phospho-L-homoserine <=> L-Threonine. O-Phospho-L-homoserine + H2O <=> L-Threonine + Orthophosphate (R01466, EC 4.2.3.1). Catalysed by threonine synthase: LH95_06985.
* Ascorbate <=> L-Ascorbate 6-phosphate. Protein N(pi)-phospho-L-histidine + Ascorbate <=> Protein histidine + L-Ascorbate 6-phosphate (R07671, EC 2.7.1.194). Catalysed by ascorbate PTS system EIIA or EIIAB component: LH95_01320; ascorbate PTS system EIIB component: LH95_01325; ascorbate PTS system EIIC component: LH95_01330.
* L-Serine <=> Pyruvate. L-Serine <=> Pyruvate + Ammonia (R00220, EC 4.3.1.17, 4.3.1.19). Catalysed by L-serine dehydratase: LH95_02145, LH95_02150, LH95_07665, LH95_07670; threonine dehydratase: LH95_00955, LH95_03820.
* 3-Aminopropanal <=> beta-Alanine. 3-Aminopropanal + NAD+ + H2O <=> beta-Alanine + NADH + H+ (R00904, EC 1.2.1.3). Catalysed by aldehyde dehydrogenase (NAD+): LH95_02170, LH95_03500.
* 8-Amino-7-(carboxyamino)nonanoate <=> Dethiobiotin. 8-Amino-7-(carboxyamino)nonanoate + ATP <=> Dethiobiotin + ADP + Orthophosphate (R12934, EC 6.3.3.3). Catalysed by dethiobiotin synthetase: LH95_00980.
* Decaprenol phosphate + UDP-N-acetyl-D-glucosamine <=> GlcNAc-pyrophosphoryldecaprenol. UDP-N-acetyl-D-glucosamine + Decaprenol phosphate <=> UMP + GlcNAc-pyrophosphoryldecaprenol (R12075, EC 2.7.8.35). Catalysed by UDP-GlcNAc:undecaprenyl-phosphate/decaprenyl-phosphate GlcNAc-1-phosphate transferase: LH95_09520.
* 1D-myo-Inositol 3-phosphate <=> myo-Inositol. 1D-myo-Inositol 3-phosphate + H2O <=> myo-Inositol + Orthophosphate (R01187, EC 3.1.3.25). Catalysed by myo-inositol-1(or 4)-monophosphatase: LH95_02660, LH95_08175.
* N4-Acetylaminobutanal <=> 4-Acetamidobutanoate. N4-Acetylaminobutanal + NAD+ + H2O <=> 4-Acetamidobutanoate + NADH + H+ (R05050, EC 1.2.1.3). Catalysed by aldehyde dehydrogenase (NAD+): LH95_02170, LH95_03500.
* 1-Acyl-sn-glycerol 3-phosphate <=> Phosphatidate. Phosphatidate + CoA <=> 1-Acyl-sn-glycerol 3-phosphate + Acyl-CoA (R02241, EC 2.3.1.51). Catalysed by 1-acyl-sn-glycerol-3-phosphate acyltransferase: LH95_05190.
* [Lipoyl-carrier protein E2]-N6-octanoyl-L-lysine <=> Enzyme N6-(dihydrolipoyl)lysine. [Lipoyl-carrier protein E2]-N6-octanoyl-L-lysine + [Fe-S] cluster scaffold protein carrying a [4Fe-4S]2+ cluster + 2 S-Adenosyl-L-methionine + 2 Reduced [2Fe-2S] ferredoxin + 8 H+ <=> Enzyme N6-(dihydrolipoyl)lysine + [Fe-S] cluster scaffold protein + 2 Hydrogen sulfide + 4 Fe2+ + 2 L-Methionine + 2 5'-Deoxyadenosine + 2 Oxidized [2Fe-2S] ferredoxin (R12423, EC 2.8.1.8). Catalysed by lipoyl synthase: LH95_09125.
* 2,5-Dioxopentanoate <=> 2-Oxoglutarate. 2,5-Dioxopentanoate + NADP+ + H2O <=> 2-Oxoglutarate + NADPH + H+ (R00264, EC 1.2.1.3). Catalysed by aldehyde dehydrogenase (NAD+): LH95_02170, LH95_03500.
* 3-Phospho-D-glycerate <=> 3-Phosphonooxypyruvate. 3-Phospho-D-glycerate + NAD+ <=> 3-Phosphonooxypyruvate + NADH + H+ (R01513, EC 1.1.1.95). Catalysed by D-3-phosphoglycerate dehydrogenase / 2-oxoglutarate reductase: LH95_05200.
* Succinate semialdehyde <=> Succinate. Succinate semialdehyde + NAD+ + H2O <=> Succinate + NADH + H+ (R00713, EC 1.2.1.16). Catalysed by succinate-semialdehyde dehydrogenase / glutarate-semialdehyde dehydrogenase: gabD.
* Succinate semialdehyde <=> Succinate. Succinate semialdehyde + NADP+ + H2O <=> Succinate + NADPH + H+ (R00714, EC 1.2.1.16, 1.2.1.79). Catalysed by succinate-semialdehyde dehydrogenase / glutarate-semialdehyde dehydrogenase: gabD.
* Phosphatidate <=> CDP-diacylglycerol. CTP + Phosphatidate <=> Diphosphate + CDP-diacylglycerol (R01799, EC 2.7.7.41). Catalysed by phosphatidate cytidylyltransferase: LH95_07480.
* L-Arogenate <=> L-Phenylalanine. L-Arogenate <=> L-Phenylalanine + H2O + CO2 (R00691, EC 4.2.1.51). Catalysed by prephenate dehydratase: LH95_04140.
* L-Glutamate 5-semialdehyde <=> L-Glutamate. L-Glutamate 5-semialdehyde + NADP+ + H2O <=> L-Glutamate + NADPH + H+ (R13148, EC 1.2.1.88). Catalysed by 1-pyrroline-5-carboxylate dehydrogenase: LH95_08975.
* Nitrate <=> Nitrite. Nitrate + Hydroquinone <=> Nitrite + Quinone + H2O (R09497, EC 1.7.5.1). Catalysed by nitrate reductase / nitrite oxidoreductase, alpha subunit: narZ; nitrate reductase / nitrite oxidoreductase, beta subunit: narH; nitrate reductase gamma subunit: LH95_02245.
* D-Glucose 1-phosphate <=> D-Glucose 6-phosphate (R08639, EC 5.4.2.2). Catalysed by phosphoglucomutase: LH95_08500.
* Hexadecanoic acid <=> Palmitoyl-CoA. ATP + Hexadecanoic acid + CoA <=> AMP + Palmitoyl-CoA + Diphosphate (R01280, EC 6.2.1.3). Catalysed by long-chain-fatty-acid---CoA ligase: LH95_01245, LH95_10375.
* D-Ribose 5-phosphate <=> 5-Phospho-alpha-D-ribose 1-diphosphate. ATP + D-Ribose 5-phosphate <=> AMP + 5-Phospho-alpha-D-ribose 1-diphosphate (R01049, EC 2.7.6.1). Catalysed by ribose-phosphate pyrophosphokinase: LH95_10825.
* D-Ribose 5-phosphate + D-Glyceraldehyde 3-phosphate + L-Glutamine <=> Pyridoxal phosphate. D-Ribose 5-phosphate + D-Glyceraldehyde 3-phosphate + L-Glutamine <=> Pyridoxal phosphate + L-Glutamate + 3 H2O + Orthophosphate (R10089, EC 4.3.3.6). Catalysed by pyridoxal 5'-phosphate synthase pdxS subunit: LH95_10645; pyridoxal 5'-phosphate synthase pdxT subunit: LH95_10640.
* 2-Oxoadipate <=> Glutaryl-CoA. 2-Oxoadipate + CoA + NAD+ <=> Glutaryl-CoA + CO2 + NADH + H+ (R01933, EC 1.2.1.-). Catalysed by dihydrolipoyl dehydrogenase: LH95_06200, LH95_08225; 2-oxoglutarate dehydrogenase E2 component (dihydrolipoamide succinyltransferase): LH95_06625.
* Malonyl-[acyl-carrier protein] + Hexadecanoyl-[acp] <=> 3-Oxostearoyl-[acp]. Hexadecanoyl-[acp] + Malonyl-[acyl-carrier protein] <=> 3-Oxostearoyl-[acp] + Acyl-carrier protein + CO2 (R07762, EC 2.3.1.179). Catalysed by 3-oxoacyl-[acyl-carrier-protein] synthase II: LH95_08870.
* 3-Oxostearoyl-[acp] <=> (3R)-3-Hydroxyoctadecanoyl-[acyl-carrier protein]. 3-Oxostearoyl-[acp] + NADPH + H+ <=> (3R)-3-Hydroxyoctadecanoyl-[acyl-carrier protein] + NADP+ (R07763, EC 1.1.1.100). Catalysed by 3-oxoacyl-[acyl-carrier protein] reductase: LH95_07315, LH95_07640.
* (3R)-3-Hydroxyoctadecanoyl-[acyl-carrier protein] <=> (2E)-Octadecenoyl-[acp]. (3R)-3-Hydroxyoctadecanoyl-[acyl-carrier protein] <=> (2E)-Octadecenoyl-[acp] + H2O (R07764, EC 2.3.1.-, 4.2.1.-). Catalysed by 3-hydroxyacyl-[acyl-carrier-protein] dehydratase: LH95_03625.
* (2E)-Octadecenoyl-[acp] <=> Octadecanoyl-[acyl-carrier protein]. (2E)-Octadecenoyl-[acp] + NADH + H+ <=> Octadecanoyl-[acyl-carrier protein] + NAD+ (R07765, EC 1.3.1.9). Catalysed by enoyl-[acyl-carrier protein] reductase I: LH95_08740.
* Octanoic acid <=> [Lipoyl-carrier protein E2]-N6-octanoyl-L-lysine. ATP + Octanoic acid + Lipoyl-carrier protein E2 <=> [Lipoyl-carrier protein E2]-N6-octanoyl-L-lysine + AMP + Diphosphate (R12429, EC 6.3.1.20). Catalysed by lipoate---protein ligase: LH95_08635.
* CoA <=> Acyl-carrier protein. CoA + Apo-[acyl-carrier protein] <=> Adenosine 3',5'-bisphosphate + Acyl-carrier protein (R01625, EC 2.7.8.7, 2.7.8.-). Catalysed by holo-[acyl-carrier protein] synthase: LH95_03745; 4'-phosphopantetheinyl transferase: LH95_00535.
* Propanoyl-CoA <=> Propanoyl phosphate. Propanoyl-CoA + Orthophosphate <=> Propanoyl phosphate + CoA (R00921, EC 2.3.1.8). Catalysed by phosphate acetyltransferase: eutD.
* Propanoyl-CoA <=> 2-Methylacetoacetyl-CoA. Propanoyl-CoA + Acetyl-CoA <=> CoA + 2-Methylacetoacetyl-CoA (R00927, EC 2.3.1.16). Catalysed by acetyl-CoA acyltransferase: LH95_01230.
* Propanoyl-CoA <=> Enzyme N6-(S-propyldihydrolipoyl)lysine. Propanoyl-CoA + Enzyme N6-(dihydrolipoyl)lysine <=> CoA + Enzyme N6-(S-propyldihydrolipoyl)lysine (R10998, EC 2.3.1.168). Catalysed by 2-oxoisovalerate dehydrogenase E2 component (dihydrolipoyl transacylase): LH95_06215.
* L-Glutamate <=> L-Glutamine. L-Glutamine + H2O <=> L-Glutamate + Ammonia (R00256, EC 3.5.1.2, 6.3.5.5). Catalysed by carbamoyl-phosphate synthase large subunit: LH95_07810; carbamoyl-phosphate synthase small subunit: LH95_07815; phosphoribosylformylglycinamidine synthase subunit PurQ / glutaminase: LH95_08370.
* 2-Oxoglutaramate <=> 2-Oxoglutarate. 2-Oxoglutaramate + H2O <=> 2-Oxoglutarate + Ammonia (R00269, EC 3.5.1.3). Catalysed by omega-amidase: LH95_03940.
* L-Glutamate <=> D-Glutamate (R00260, EC 5.1.1.3). Catalysed by glutamate racemase: LH95_08000.
* 2-Oxoglutarate <=> L-Glutamate. 2 L-Glutamate + NADP+ <=> L-Glutamine + 2-Oxoglutarate + NADPH + H+ (R00114, EC 1.4.1.13). Catalysed by glutamate synthase (NADPH) large chain: LH95_10975; glutamate synthase (NADPH) small chain: LH95_10970.
* L-Glutamate <=> (S)-1-Pyrroline-5-carboxylate. (S)-1-Pyrroline-5-carboxylate + NAD+ + 2 H2O <=> L-Glutamate + NADH + H+ (R00707, EC 1.2.1.88). Catalysed by 1-pyrroline-5-carboxylate dehydrogenase: LH95_08975.
* 2-Oxoglutarate <=> L-Glutamate. L-Glutamate + NAD+ + H2O <=> 2-Oxoglutarate + Ammonia + NADH + H+ (R00243, EC 1.4.1.2). Catalysed by glutamate dehydrogenase: LH95_08965.
* L-erythro-4-Hydroxyglutamate <=> L-1-Pyrroline-3-hydroxy-5-carboxylate. L-1-Pyrroline-3-hydroxy-5-carboxylate + NAD+ + 2 H2O <=> L-erythro-4-Hydroxyglutamate + NADH + H+ (R04444, EC 1.2.1.88). Catalysed by 1-pyrroline-5-carboxylate dehydrogenase: LH95_08975.
* L-erythro-4-Hydroxyglutamate <=> L-1-Pyrroline-3-hydroxy-5-carboxylate. L-1-Pyrroline-3-hydroxy-5-carboxylate + NADP+ + 2 H2O <=> L-erythro-4-Hydroxyglutamate + NADPH + H+ (R04445, EC 1.2.1.88). Catalysed by 1-pyrroline-5-carboxylate dehydrogenase: LH95_08975.
* L-erythro-4-Hydroxyglutamate <=> L-4-Hydroxyglutamate semialdehyde. L-erythro-4-Hydroxyglutamate + NADH + H+ <=> L-4-Hydroxyglutamate semialdehyde + NAD+ + H2O (R05051, EC 1.2.1.88). Catalysed by 1-pyrroline-5-carboxylate dehydrogenase: LH95_08975.
* (4R)-4-Hydroxy-2-oxoglutarate <=> L-erythro-4-Hydroxyglutamate. D-Aspartate + (4R)-4-Hydroxy-2-oxoglutarate <=> Oxaloacetate + L-erythro-4-Hydroxyglutamate (R05053, EC 2.6.1.21). Catalysed by D-alanine transaminase: LH95_05080.
* Pyridoxine <=> Pyridoxine phosphate. ATP + Pyridoxine <=> ADP + Pyridoxine phosphate (R01909, EC 2.7.1.35). Catalysed by pyridoxine kinase: LH95_10355.
* Glycine <=> L-2-Amino-3-oxobutanoic acid. Acetyl-CoA + Glycine <=> CoA + L-2-Amino-3-oxobutanoic acid (R00371, EC 2.3.1.29). Catalysed by glycine C-acetyltransferase: LH95_10465.
* Ammonia <=> Carbamoyl phosphate. ATP + Ammonia + HCO3- <=> ADP + Carbamoyl phosphate + H2O (R00150, EC 2.7.2.2). Catalysed by carbamate kinase: LH95_00420, LH95_00630.
* Acetate <=> Acetyl adenylate. ATP + Acetate <=> Diphosphate + Acetyl adenylate (R00316, EC 6.2.1.1). Catalysed by acetyl-CoA synthetase: LH95_05165.
* Acetyl adenylate <=> Acetyl-CoA. Acetyl adenylate + CoA <=> AMP + Acetyl-CoA (R00236, EC 6.2.1.1). Catalysed by acetyl-CoA synthetase: LH95_05165.
* Acetaldehyde <=> Acetate. Acetaldehyde + NAD+ + H2O <=> Acetate + NADH + H+ (R00710, EC 1.2.1.3). Catalysed by aldehyde dehydrogenase (NAD+): LH95_02170, LH95_03500.
* (S)-Lactate <=> Lactoyl-CoA. Lactoyl-CoA + Propanoate <=> (S)-Lactate + Propanoyl-CoA (R01449, EC 2.8.3.1). Catalysed by propionate CoA-transferase: LH95_01250.
* Pyruvate <=> Acetyl phosphate. Pyruvate + Orthophosphate + Oxygen <=> Acetyl phosphate + Hydrogen peroxide + CO2 (R00207, EC 1.2.3.3). Catalysed by pyruvate oxidase: LH95_04350.
* Acetyl phosphate <=> Acetate. Acetyl phosphate + H2O <=> Acetate + Orthophosphate (R00317, EC 3.6.1.7). Catalysed by acylphosphatase: LH95_06670.
* Pyruvate <=> Acetyl-CoA. Acetyl-CoA + Formate <=> CoA + Pyruvate (R00212, EC 2.3.1.54). Catalysed by formate C-acetyltransferase: LH95_02090.
* Pyruvate <=> (S)-Lactate. (S)-Lactate + NAD+ <=> Pyruvate + NADH + H+ (R00703, EC 1.1.1.27). Catalysed by L-lactate dehydrogenase: LH95_00935, LH95_02280, LH95_05020.
* Pyruvate <=> (R)-Lactate. (R)-Lactate + NAD+ <=> Pyruvate + NADH + H+ (R00704, EC 1.1.1.28). Catalysed by D-lactate dehydrogenase: LH95_09280.
* Pyruvate <=> L-Cysteine. L-Cysteine + H2O <=> Hydrogen sulfide + Pyruvate + Ammonia (R00782, EC 4.4.1.1, 4.4.1.13). Catalysed by cysteine-S-conjugate beta-lyase: LH95_11475; cystathionine gamma-lyase / homocysteine desulfhydrase: LH95_11030.
* L-Cystine <=> Thiocysteine. L-Cystine + H2O <=> Pyruvate + Ammonia + Thiocysteine (R02408, EC 4.4.1.1, 4.4.1.13). Catalysed by cysteine-S-conjugate beta-lyase: LH95_11475; cystathionine gamma-lyase / homocysteine desulfhydrase: LH95_11030.
* Pyruvate <=> D-Alanine. D-Alanine + 2-Oxoglutarate <=> Pyruvate + D-Glutamate (R01148, EC 2.6.1.21). Catalysed by D-alanine transaminase: LH95_05080.
* D-Alanine <=> D-Alanyl-D-alanine. ATP + 2 D-Alanine <=> ADP + Orthophosphate + D-Alanyl-D-alanine (R01150, EC 6.3.2.4). Catalysed by D-alanine-D-alanine ligase: ddl (LH95_03715), LH95_04580.
* D-Alanine <=> O-D-Alanyl-poly(ribitol phosphate). ATP + D-Alanine + Poly(ribitol phosphate) <=> AMP + Diphosphate + O-D-Alanyl-poly(ribitol phosphate) (R02718, EC 6.1.1.13). Catalysed by D-alanine--poly(phosphoribitol) ligase subunit 1: LH95_08660; D-alanine--poly(phosphoribitol) ligase subunit 2: LH95_08670.
* Pyruvate <=> D-Alanine. D-Amino acid + Pyruvate <=> 2-Oxo acid + D-Alanine (R01344, EC 2.6.1.21). Catalysed by D-alanine transaminase: LH95_05080.
* L-Cysteine + [Enzyme]-cysteine <=> [Enzyme]-S-sulfanylcysteine. [Enzyme]-cysteine + L-Cysteine <=> [Enzyme]-S-sulfanylcysteine + L-Alanine (R07460, EC 2.8.1.7). Catalysed by cysteine desulfurase: LH95_00840, LH95_05240, LH95_05655.
* Phosphoenolpyruvate <=> Pyruvate. Nucleoside triphosphate + Pyruvate <=> NDP + Phosphoenolpyruvate (R02320, EC 2.7.1.40). Catalysed by pyruvate kinase: LH95_05345.
* Oxaloacetate <=> L-Aspartate. L-Aspartate + H2O + Oxygen <=> Oxaloacetate + Ammonia + Hydrogen peroxide (R00357, EC 1.4.3.16). Catalysed by L-aspartate oxidase: LH95_00845.
* Glyoxylate <=> Glycolate. Glycolate + NAD+ <=> Glyoxylate + NADH + H+ (R00717, EC 1.1.1.26). Catalysed by glyoxylate reductase: LH95_09100.
* 2-Oxoglutarate <=> Succinyl-CoA. 2-Oxoglutarate + CoA + NAD+ <=> Succinyl-CoA + CO2 + NADH + H+ (R08549, EC 1.2.1.105). Catalysed by dihydrolipoyl dehydrogenase: LH95_06200, LH95_08225; 2-oxoglutarate dehydrogenase E2 component (dihydrolipoamide succinyltransferase): LH95_06625.
* D-Glutamate <=> D-Glutamine. D-Glutamine + H2O <=> D-Glutamate + Ammonia (R01579, EC 3.5.1.2). Catalysed by phosphoribosylformylglycinamidine synthase subunit PurQ / glutaminase: LH95_08370.
* (S)-Methylmalonate semialdehyde <=> Methylmalonate. (S)-Methylmalonate semialdehyde + NAD+ + H2O <=> Methylmalonate + NADH + H+ (R03869, EC 1.2.1.3). Catalysed by aldehyde dehydrogenase (NAD+): LH95_02170, LH95_03500.
* 2-Methylpropanoyl-CoA <=> [Dihydrolipoyllysine-residue (2-methylpropanoyl)transferase] S-(2-methylpropanoyl)dihydrolipoyllysine. 2-Methylpropanoyl-CoA + Enzyme N6-(dihydrolipoyl)lysine <=> CoA + [Dihydrolipoyllysine-residue (2-methylpropanoyl)transferase] S-(2-methylpropanoyl)dihydrolipoyllysine (R02662, EC 2.3.1.168). Catalysed by 2-oxoisovalerate dehydrogenase E2 component (dihydrolipoyl transacylase): LH95_06215.
* D-Phenylalanine <=> Phenylpyruvate. D-Phenylalanine + 2-Oxoglutarate <=> Phenylpyruvate + D-Glutamate (R01582, EC 2.6.1.21). Catalysed by D-alanine transaminase: LH95_05080.
* Itaconate <=> Itaconyl-CoA. ATP + Itaconate + CoA <=> ADP + Orthophosphate + Itaconyl-CoA (R02404, EC 6.2.1.5). Catalysed by succinyl-CoA synthetase alpha subunit: LH95_07545; succinyl-CoA synthetase beta subunit: sucC.
* D-Ribulose 5-phosphate <=> D-Ribitol 5-phosphate. D-Ribitol 5-phosphate + NADP+ <=> D-Ribulose 5-phosphate + NADPH + H+ (R01525, EC 1.1.1.405). Catalysed by ribitol-5-phosphate 2-dehydrogenase (NADP+): LH95_01795.
* GTP <=> Guanosine 3'-diphosphate 5'-triphosphate. ATP + GTP <=> AMP + Guanosine 3'-diphosphate 5'-triphosphate (R00429, EC 2.7.6.5). Catalysed by GTP diphosphokinase / guanosine-3',5'-bis(diphosphate) 3'-diphosphatase: LH95_05600; GTP pyrophosphokinase: LH95_01880, LH95_08785.
* Guanosine 3'-diphosphate 5'-triphosphate <=> Guanosine 3',5'-bis(diphosphate). Guanosine 3'-diphosphate 5'-triphosphate + H2O <=> Guanosine 3',5'-bis(diphosphate) + Orthophosphate (R03409, EC 3.6.1.11, 3.6.1.40). Catalysed by exopolyphosphatase / guanosine-5'-triphosphate,3'-diphosphate pyrophosphatase: LH95_04630.
* Guanosine 3',5'-bis(diphosphate) <=> GDP. Guanosine 3',5'-bis(diphosphate) + H2O <=> GDP + Diphosphate (R00336, EC 3.1.7.2). Catalysed by GTP diphosphokinase / guanosine-3',5'-bis(diphosphate) 3'-diphosphatase: LH95_05600.
* GDP <=> GTP. GTP + Pyruvate <=> GDP + Phosphoenolpyruvate (R00430, EC 2.7.1.40). Catalysed by pyruvate kinase: LH95_05345.
* Guanine <=> GMP. GMP + Diphosphate <=> Guanine + 5-Phospho-alpha-D-ribose 1-diphosphate (R01229, EC 2.4.2.22, 2.4.2.8). Catalysed by hypoxanthine phosphoribosyltransferase: LH95_10775; xanthine phosphoribosyltransferase: LH95_11335.
* Xanthine <=> Xanthosine 5'-phosphate. Xanthosine 5'-phosphate + Diphosphate <=> Xanthine + 5-Phospho-alpha-D-ribose 1-diphosphate (R02142, EC 2.4.2.22, 2.4.2.8). Catalysed by hypoxanthine phosphoribosyltransferase: LH95_10775; xanthine phosphoribosyltransferase: LH95_11335.
* Xanthosine 5'-phosphate <=> Xanthosine. Xanthosine 5'-phosphate + H2O <=> Xanthosine + Orthophosphate (R02719, EC 3.1.3.5). Catalysed by 5'-nucleotidase: LH95_09130.
